Histidine metabolism in Mesosutterella multiformis
Subsystem of 2259133.3 (emmamglass/ProbioticsAndWomensHealth), a genome-scale metabolic model of Mesosutterella multiformis. It holds 11 reactions and 17 genes.
The model file names no subsystems; reactions are grouped by the subsystem or pathway that their identifiers have in BiGG, VMH, KEGG or MetaCyc, so a group may be only a fragment of its pathway.
The model names genes by KEGG entries, such as bbay:A4V04_12545. These are probably homologs, not this organism's own genes.

reaction | equation | compartment | EC | gene rule | PMID
rxn19213_c: Phosphoribosyladenosine Triphosphate:Pyrophosphate Phosphoribosyltransferase | ATP + PRPP → PPi + H+ + Phosphoribosyl-ATP | cytosol | 2.4.2.17 | bbay:A4V04_12545 or bbay:A4V04_00310 | -
rxn19898_c: Phosphoribosyl-Atp Pyrophosphatase | H2O + Phosphoribosyl-ATP → Phosphoribosyl-AMP + PPi + 2 H+ | cytosol | 3.6.1.31 | vff:VITFI_CDS0187 or bbay:A4V04_12510 | -
rxn30697_c: 1-(5-phospho-D-ribosyl)-AMP 1,6-hydrolase | H2O + Phosphoribosyl-AMP ⇌ phosphoribosylformiminoaicar-phosphate | cytosol | 3.5.4.19 | vff:VITFI_CDS0187 or bbay:A4V04_12515 | -
rxn20608_c: 1-(5-Phosphoribosyl)-5-[(5-Phosphoribosylamino)Methylideneamino]Imidazole-4-Carboxamide Ketol-Isomerase | phosphoribosylformiminoaicar-phosphate ⇌ phosphoribulosylformimino-AICAR-phosphate | cytosol | 5.3.1.16 | boz:DBV39_15450 | -
rxn19830_c: GLUTAMIDOTRANS-RXN | phosphoribulosylformimino-AICAR-phosphate + L-Glutamine → D-erythro-imidazol-glycerol-phosphate + AICAR + L-Glutamate + H+ | cytosol | 2.4.2.-, 4.1.3.-, 4.3.2.10 | limn:HKT17_13530 or byi:BYI23_A023680 or mgos:DIU38_005185 or rsy:RSUY_05230 | -
rxn38148_c: 5-Amino-2-oxopentanoate:2-oxoglutarate aminotransferase | imidazole acetol-phosphate + L-Glutamate ⇌ L-histidinol-phosphate + 2-Oxoglutarate | cytosol | 2.6.1.9 | bhz:ACR54_03085 | -
rxn30708_c: D-erythro-1-(Imidazol-4-yl)glycerol 3-phosphate hydro-lyase | D-erythro-imidazol-glycerol-phosphate → H2O + imidazole acetol-phosphate | cytosol | 4.2.1.19 | vff:VITFI_CDS2690 | -
rxn32516_c: Imidazole acetaldehyde:NAD+ oxidoreductase | Imidazole acetaldehyde + H2O + NAD ⇌ 4-Imidazoleacetate + NADH + 2 H+ | cytosol | 1.2.1.3 | vat:B7L28_07005 or dho:Dia5BBH33_02840 | -
rxn19896_c: Histidinol dehydrogenase | L-Histidinol + NAD ⇌ NADH + H+ + L-Histidinal | cytosol | 1.1.1.23 | tpi:TREPR_3204 or bbay:A4V04_12540 | -
rxn19892_c: Histidinal dehydrogenase | L-Histidinal + H2O + NAD ⇌ L-Histidine + NADH + 2 H+ | cytosol | 1.1.1.23 | tpi:TREPR_3204 or bbay:A4V04_12540 | -
rxn01642_c: 4-imidazolone-5-propanoate amidohydrolase | 4-Imidazolone-5-propanoate + H2O → N-Formimino-L-glutamate | cytosol | 3.5.2.7 | mme:Marme_3584 | -